Nucleotide metabolism in an organism or community that the file does not name
Subsystem of Genome-scale metabolic model for hepatocytes, iHepatocytes2322 (RyanYip-Kat/scCompass), a genome-scale metabolic model of an organism or community that the file does not name. It holds 125 reactions.

- dUDP + H2O -> dUMP + Pi in the cytosol. HMR_3965 (EC 3.6.1.23), no gene assigned.
- ADP + dUDP <-> ATP + dUMP in the cytosol. HMR_3968 (EC 2.7.4.9), no gene assigned.
- ATP + H2O -> AMP + PPi in the mitochondrion. Nucleoside-Triphosphate Diphosphatase (EC 3.6.1.19), no gene assigned.
- CDP + GDP <-> CMP + GTP in the cytosol. HMR_3967 (EC 2.7.4.14), no gene assigned.
- ADP + H2O -> AMP + Pi in the compartment s. HMR_3999 (EC 3.6.1.5), no gene assigned.
- ADP + CDP <-> ATP + CMP in the cytosol. HMR_4024 (EC 2.7.4.14, 2.7.4.25), no gene assigned.
- ADP + CDP <-> ATP + CMP in the mitochondrion. HMR_4026 (EC 2.7.4.14), no gene assigned.
- ATP + thymidine -> ADP + dTMP in the cytosol. HMR_4054 (EC 2.7.1.21), no gene assigned.
- H2O + UTP -> Pi + UDP in the compartment s. HMR_4061 (EC 3.6.1.39, 3.6.1.5), no gene assigned.
- adenosine + ATP -> ADP + AMP in the mitochondrion. HMR_4083, no gene assigned.
- GTP + H2O -> GDP + Pi in the compartment s. HMR_4136 (EC 3.6.5.1, 3.6.5.2, 3.6.5.3, 3.6.5.4, 3.6.5.5, 3.6.5.6), no gene assigned.
- ATP + cytidine -> ADP + CMP in the cytosol. HMR_4180 (EC 2.7.1.48), no gene assigned.
- ATP + sulfate -> adenylyl sulfate + PPi in the cytosol. HMR_4185 (EC 2.7.7.4), no gene assigned.
- adenylyl sulfate + ATP -> ADP + PAPS in the cytosol. HMR_4186 (EC 2.7.1.25), no gene assigned.
- H2O + IDP -> IMP + Pi in the compartment s. HMR_4342 (EC 3.6.1.5, 3.6.1.6), no gene assigned.
- 5,6-Dihydrouracil + NAD+ <-> H+ + NADH + uracil in the cytosol. HMR_4344 (EC 1.3.1.1), no gene assigned.
- 2-deoxy-D-ribose-1-phosphate + uracil <-> deoxyuridine + Pi in the cytosol. HMR_4680 (EC 2.4.2.3), no gene assigned.
- ATP + deoxyuridine -> ADP + dUMP in the cytosol. HMR_4641 (EC 2.7.1.21), no gene assigned.
- ATP + thymidine -> ADP + dTMP in the mitochondrion. HMR_4483 (EC 2.7.1.21), no gene assigned.
- dCDP + H2O -> dCMP + Pi in the cytosol. HMR_4516 (EC 3.6.1.12), no gene assigned.
- dCMP + H2O -> dUMP + NH3 in the cytosol. HMR_4507 (EC 3.5.4.12), no gene assigned.
- dCDP + dGDP <-> dCMP + dGTP in the cytosol. HMR_8450 (EC 2.7.4.14), no gene assigned.
- 2 dCDP <-> dCMP + dCTP in the cytosol. HMR_8452 (EC 2.7.4.14), no gene assigned.
- dADP + dCDP <-> dATP + dCMP in the cytosol. HMR_8454 (EC 2.7.4.14), no gene assigned.
- 0.3 dATP + 0.2 dCTP + 0.2 dGTP + 0.3 dTTP -> DNA + PPi in the cytosol. HMR_7160 (EC 2.7.7.7), no gene assigned.
- DNA + H2O -> 0.3 dAMP + 0.2 dCMP + 0.2 dGMP + 0.3 dTMP in the cytosol. HMR_7163 (EC 3.1.11.2), no gene assigned.
- 2 dADP <-> dAMP + dATP in the cytosol. HMR_7802 (EC 2.7.4.3), no gene assigned.
- dADP + UDP <-> dATP + UMP in the cytosol. HMR_7869 (EC 2.7.4.14), no gene assigned.
- CDP + dADP <-> CMP + dATP in the cytosol. HMR_8469 (EC 2.7.4.14), no gene assigned.
- CDP + UDP <-> CTP + UMP in the cytosol. HMR_7863 (EC 2.7.4.14), no gene assigned.
- 0.18 ATP + 0.3 CTP + 0.34 GTP + 0.18 UTP -> PPi + RNA in the cytosol. HMR_7161 (EC 2.7.7.6, 2.7.7.19, 2.7.7.52), no gene assigned.
- H2O + RNA -> 0.18 AMP + 0.3 CMP + 0.34 GMP + 0.18 UMP in the cytosol. HMR_7164 (EC 3.1.11.2), no gene assigned.
- 2 UDP <-> UMP + UTP in the cytosol. HMR_7865 (EC 2.7.4.14), no gene assigned.
- GDP + UDP <-> GTP + UMP in the cytosol. HMR_7867 (EC 2.7.4.14), no gene assigned.
- dCDP + UDP <-> dCTP + UMP in the cytosol. HMR_7871 (EC 2.7.4.14), no gene assigned.
- CDP + dCDP <-> CMP + dCTP in the cytosol. HMR_8471 (EC 2.7.4.14), no gene assigned.
- dGDP + UDP <-> dGTP + UMP in the cytosol. HMR_7873 (EC 2.7.4.14), no gene assigned.
- CDP + dGDP <-> CMP + dGTP in the cytosol. HMR_8448 (EC 2.7.4.14), no gene assigned.
- dCDP + UDP <-> dCMP + UTP in the cytosol. HMR_8456 (EC 2.7.4.14), no gene assigned.
- dCDP + GDP <-> dCMP + GTP in the cytosol. HMR_8461 (EC 2.7.4.3), no gene assigned.
- CDP + dCDP <-> CTP + dCMP in the cytosol. HMR_8463 (EC 2.7.4.14), no gene assigned.
- 2 CDP <-> CMP + CTP in the cytosol. HMR_8465 (EC 2.7.4.14), no gene assigned.
- CDP + UDP <-> CMP + UTP in the cytosol. HMR_8467 (EC 2.7.4.14), no gene assigned.
- ATP + deoxyguanosine -> ADP + dGMP in the mitochondrion. HMR_4601 (EC 2.7.1.113), no gene assigned.
- dADP + dGDP <-> dATP + dGMP in the mitochondrion. HMR_8481, no gene assigned.
- ATP + deoxyadenosine -> ADP + dAMP in the cytosol. HMR_4633 (EC 2.7.1.76), no gene assigned.
- ADP + dTTP <-> ATP + dTDP in the cytosol. HMR_4635 (EC 2.7.4.6), no gene assigned.
- 10-formyl-THF + GAR -> N-formyl-GAR + THF in the cytosol. HMR_4806 (EC 2.1.2.2), no gene assigned.
- guanosine + H2O -> NH3 + xanthosine in the cytosol. HMR_5394 (EC 3.5.4.15), no gene assigned.
- 0.18 ADP + 0.3 CDP + 0.34 GDP + 0.18 UDP -> Pi + RNA in the cytosol. HMR_7162 (EC 2.7.7.8), no gene assigned.
- AMP + H2O -> adenosine + Pi in the compartment l. HMR_7713 (EC 3.1.3.5), no gene assigned.
- H2O + UMP -> Pi + uridine in the compartment l. HMR_7716 (EC 3.1.3.5), no gene assigned.
- CMP + H2O -> cytidine + Pi in the compartment l. HMR_7721 (EC 3.1.3.5), no gene assigned.
- dTMP + H2O -> Pi + thymidine in the compartment l. HMR_7725 (EC 3.1.3.-), no gene assigned.
- GMP + H2O -> guanosine + Pi in the compartment l. HMR_7728 (EC 3.1.3.5), no gene assigned.
- ADP + GDP <-> AMP + GTP in the cytosol. HMR_7800 (EC 2.7.4.3), no gene assigned.
- ADP + GDP <-> AMP + GTP in the mitochondrion. HMR_7801 (EC 2.7.4.10), no gene assigned.
- 2 UDP <-> UMP + UTP in the nucleus. HMR_7866 (EC 2.7.4.14), no gene assigned.
- CDP + UDP <-> CTP + UMP in the nucleus. HMR_7864 (EC 2.7.4.14), no gene assigned.
- ADP + CTP <-> ATP + CDP in the nucleus. HMR_7885 (EC 2.7.4.6), no gene assigned.
- CDP + dGDP <-> CMP + dGTP in the nucleus. HMR_8449 (EC 2.7.4.14), no gene assigned.
- dGDP + UDP <-> dGTP + UMP in the nucleus. HMR_7874 (EC 2.7.4.14), no gene assigned.
- ADP + dGTP <-> ATP + dGDP in the nucleus. HMR_7888 (EC 2.7.4.6), no gene assigned.
- dCDP + dGDP <-> dCMP + dGTP in the nucleus. HMR_8451 (EC 2.7.4.14), no gene assigned.
- 2 dCDP <-> dCMP + dCTP in the nucleus. HMR_8453 (EC 2.7.4.14), no gene assigned.
- dADP + dCDP <-> dATP + dCMP in the nucleus. HMR_8455 (EC 2.7.4.14), no gene assigned.
- dADP + UDP <-> dATP + UMP in the nucleus. HMR_7870 (EC 2.7.4.14), no gene assigned.
- ADP + dATP <-> ATP + dADP in the nucleus. HMR_7892 (EC 2.7.4.6), no gene assigned.
- CDP + dADP <-> CMP + dATP in the nucleus. HMR_8470 (EC 2.7.4.14), no gene assigned.
- GDP + UDP <-> GTP + UMP in the nucleus. HMR_7868 (EC 2.7.4.14), no gene assigned.
- dCDP + UDP <-> dCTP + UMP in the nucleus. HMR_7872 (EC 2.7.4.14), no gene assigned.
- ADP + dCTP <-> ATP + dCDP in the nucleus. HMR_7891 (EC 2.7.4.6), no gene assigned.
- dCDP + UDP <-> dCMP + UTP in the nucleus. HMR_8457 (EC 2.7.4.14), no gene assigned.
- ADP + dCDP <-> ATP + dCMP in the nucleus. HMR_8459 (EC 2.7.4.14), no gene assigned.
- CDP + dCDP <-> CTP + dCMP in the nucleus. HMR_8460 (EC 2.7.4.14), no gene assigned.
- 2 CDP <-> CMP + CTP in the nucleus. HMR_8466 (EC 2.7.4.14), no gene assigned.
- dCDP + GDP <-> dCMP + GTP in the nucleus. HMR_8462 (EC 2.7.4.14), no gene assigned.
- ADP + dCMP <-> ATP + deoxycytidine in the nucleus. HMR_8478 (EC 2.7.1.74), no gene assigned.
- dCMP + UDP <-> deoxycytidine + UTP in the nucleus. HMR_8479 (EC 2.7.1.74), no gene assigned.
- deoxycytidine + H2O -> deoxyuridine + NH3 in the nucleus. HMR_8480 (EC 3.5.4.5), no gene assigned.
- ADP + UTP <-> ATP + UDP in the nucleus. HMR_7884 (EC 2.7.4.6), no gene assigned.
- CDP + UDP <-> CMP + UTP in the nucleus. HMR_8468 (EC 2.7.4.14), no gene assigned.
- CDP + dCDP <-> CMP + dCTP in the nucleus. HMR_8472 (EC 2.7.4.14), no gene assigned.
- ADP + UDP <-> ATP + UMP in the nucleus. HMR_7876 (EC 2.7.4.14), no gene assigned.
- ADP + CDP <-> ATP + CMP in the nucleus. HMR_8458 (EC 2.7.4.14), no gene assigned.
- CDP + GDP <-> CMP + GTP in the nucleus. HMR_8464 (EC 2.7.4.14), no gene assigned.
- ADP + UDP <-> ATP + UMP in the mitochondrion. HMR_7875 (EC 2.7.4.14), no gene assigned.
- H2O + UMP -> Pi + uridine in the mitochondrion. HMR_7717, no gene assigned.
- ADP + dITP <-> ATP + dIDP in the cytosol. HMR_7878 (EC 2.7.4.6), no gene assigned.
- dITP + H+ + H2O -> dIMP + PPi in the cytosol. HMR_7879 (EC 3.6.1.19), no gene assigned.
- dIMP + H2O -> deoxyinosine + H+ + Pi in the cytosol. HMR_7880 (EC 3.1.3.-), no gene assigned.
- ADP + dITP <-> ATP + dIDP in the nucleus. HMR_7881 (EC 2.7.4.6), no gene assigned.
- ADP + GTP <-> ATP + GDP in the nucleus. HMR_7882 (EC 2.7.4.6), no gene assigned.
- ADP + UTP <-> ATP + UDP in the mitochondrion. HMR_7883 (EC 2.7.4.6), no gene assigned.
- ADP + dTTP <-> ATP + dTDP in the mitochondrion. HMR_7886 (EC 2.7.4.6), no gene assigned.
- ADP + dTTP <-> ATP + dTDP in the nucleus. HMR_7887 (EC 2.7.4.6), no gene assigned.
- ADP + dUTP <-> ATP + dUDP in the nucleus. HMR_7889 (EC 2.7.4.6), no gene assigned.
- ADP + dCTP <-> ATP + dCDP in the mitochondrion. HMR_7890 (EC 2.7.4.6), no gene assigned.
- ADP + ITP <-> ATP + IDP in the nucleus. HMR_7893 (EC 2.7.4.6), no gene assigned.
- ADP + dITP <-> ATP + dIDP in the mitochondrion. HMR_7894 (EC 2.7.4.6), no gene assigned.
- ADP + ITP <-> ATP + IDP in the mitochondrion. HMR_7895 (EC 2.7.4.6), no gene assigned.
- cGMP + H2O -> GMP in the nucleus. HMR_8083 (EC 3.1.4.35), no gene assigned.
- cGMP + H2O -> GMP in the Golgi apparatus. HMR_8085 (EC 3.1.4.17), no gene assigned.
- cAMP + H2O -> AMP in the Golgi apparatus. HMR_8087 (EC 3.1.4.17), no gene assigned.
- ADP-glucose + H2O -> AMP + glucose-1-phosphate in the cytosol. HMR_8443 (EC 3.6.1.13), no gene assigned.
- ADP-mannose + H2O -> AMP + mannose-1-phosphate in the cytosol. HMR_8444 (EC 3.6.1.13), no gene assigned.
- ATP + cytidine -> ADP + CMP in the mitochondrion. HMR_8445, no gene assigned.
- cytidine + H2O -> NH3 + uridine in the nucleus. HMR_8446 (EC 3.5.4.5), no gene assigned.
- deoxyadenosine + H2O -> deoxyinosine + NH3 in the compartment s. HMR_8473 (EC 3.5.4.4), no gene assigned.
- ATP + 2 H2O -> AMP + 2 Pi in the compartment s. HMR_8474 (EC 3.6.1.5, 3.6.1.6, 3.6.1.42), no gene assigned.
- ADP + dCMP <-> ATP + deoxycytidine in the mitochondrion. HMR_8477, no gene assigned.
- H+ + NADPH + oxidized thioredoxin -> NADP+ + thioredoxin in the mitochondrion. HMR_8482 (EC 1.8.1.9), no gene assigned.
- dUTP + H2O -> dUMP + PPi in the nucleus. HMR_8483 (EC 3.6.1.23), no gene assigned.
- ATP + inosine -> ADP + IMP in the mitochondrion. HMR_8484, no gene assigned.
- H2O + UDP -> Pi + UMP in the Golgi apparatus. HMR_8485 (EC 3.6.1.6), no gene assigned.
- adenosine + Pi <-> adenine + ribose-1-phosphate in the cytosol. HMR_8486 (EC 2.4.2.1), no gene assigned.
- H2O + UMP -> Pi + uridine in the compartment s. HMR_8487 (EC 3.1.3.5), no gene assigned.
- H2O + XTP -> PPi + xanthosine-5-phosphate in the cytosol. HMR_8488 (EC 3.6.1.19), no gene assigned.
- H2O + ITP -> IMP + PPi in the cytosol. HMR_8489 (EC 3.6.1.19), no gene assigned.
- dCMP + H2O -> deoxycytidine + Pi in the compartment l. HMR_8493 (EC 3.1.3.2), no gene assigned.
- dAMP + H2O -> deoxyadenosine + Pi in the compartment l. HMR_8494 (EC 3.1.3.2), no gene assigned.
- dGMP + H2O -> deoxyguanosine + Pi in the compartment l. HMR_8495 (EC 3.1.3.2), no gene assigned.
- ATP + dUMP -> ADP + dUDP in the mitochondrion. HMR_4640 (EC 2.7.4.4, 2.7.4.9), no gene assigned.
- ATP + deoxyuridine -> ADP + dUMP in the mitochondrion. HMR_6625 (EC 2.7.1.21), no gene assigned.
- dUMP + H2O -> deoxyuridine + Pi in the mitochondrion. HMR_6626 (EC 3.1.3.-), no gene assigned.